AGORA2 Escherichia coli P0304777 11: Glutamate metabolism
Organism: Escherichia coli P0304777 11
11 reactions and 20 genes.

reaction | equation | compartment | EC | gene rule | PMID
glutamate racemase | D-Glutamate ⇌ L-glutamate | cytosol | 5.1.1.3 | 1116172.3.4654.peg | -
4-aminobutyrate transaminase | 4-Aminobutanoate + 2-Oxoglutarate ⇌ L-glutamate + Succinic semialdehyde | cytosol | 2.6.1.19 | ECP030477711_RS16145 or ECP030477711_RS08950 | -
L-Alanine Transaminase | 2-Oxoglutarate + L-alanine ⇌ L-glutamate + Pyruvate | cytosol | 2.6.1.2 | 1116172.3.2778.peg | -
Glutamine Synthetase | ATP + L-glutamate + Ammonium → ADP + L-glutamine + proton + hydrogenphosphate | cytosol | 6.3.1.2 | 1116172.3.4546_18.peg | -
glutaminase | L-glutamine + Water → L-glutamate + Ammonium | cytosol | 1.4.1.13, 1.4.7.1, 3.5.1.2, 3.5.1.38, 4.3.3.6, 6.3.4.2, 6.3.5.2, 6.3.5.4, 6.3.5.5 | 1116172.3.1974.peg or 1116172.3.867.peg | -
Glutamate Decarboxylase | L-glutamate + proton → 4-Aminobutanoate + Carbon dioxide | cytosol | 4.1.1.15 | ECP030477711_RS09775 or ECP030477711_RS09770 or ECP030477711_RS20775 or ECP030477711_RS20780 | -
glutamate dehydrogenase (NADP) | L-glutamate + Water + Nicotinamide adenine dinucleotide phosphate ⇌ 2-Oxoglutarate + proton + Nicotinamide adenine dinucleotide phosphate - reduced + Ammonium | cytosol | 1.4.1.4 | 1116172.3.2218_8.peg | -
L-Glutamate:NADP+ oxidoreductase (transaminating) | 2 L-glutamate + Nicotinamide adenine dinucleotide phosphate ⇌ 2-Oxoglutarate + L-glutamine + proton + Nicotinamide adenine dinucleotide phosphate - reduced | cytosol | 1.4.1.13 | ECP030477711_RS19420 and (ECP030477711_RS19425 or ECP030477711_RS15820) | -
glutamate synthase (NADH2) | 2-Oxoglutarate + L-glutamine + proton + Nicotinamide adenine dinucleotide - reduced → 2 L-glutamate + Nicotinamide adenine dinucleotide | cytosol | 1.4.1.13 | 1116172.3.2933_2.peg or 1116172.3.3462_2.peg or 1116172.3.3863_1.peg or 1116172.3.3864_2.peg | -
1-pyrroline-5-carboxylate dehydrogenase | 1-Pyrroline-5-carboxylate + 2 Water + Nicotinamide adenine dinucleotide → L-glutamate + proton + Nicotinamide adenine dinucleotide - reduced | cytosol | 1.5.1.12 | ECP030477711_RS07220 | -
1-pyrroline-5-carboxylate dehydrogenase | L-Glutamate 5-semialdehyde + Water + Nicotinamide adenine dinucleotide → L-glutamate + 2 proton + Nicotinamide adenine dinucleotide - reduced | cytosol | 1.5.1.12 | ECP030477711_RS07220 | -